361854.0 (lanl/friendlyNets): Folate biosynthesis
Organism: Bifidobacterium parmae
10 reactions and 6 genes.
The model file names no subsystems; reactions are grouped by the subsystem or pathway that their identifiers have in BiGG, VMH, KEGG or MetaCyc, so a group may be only a fragment of its pathway.

reaction | equation | compartment | EC | gene rule | PMID
rxn02503_c0: ATP:2-amino-4-hydroxy-6-hydroxymethyl-7,8-dihydropteridine 6'-pyrophosphotransferase | 6-hydroxymethyl dihydropterin + ATP => AMP + H+ + 2-Amino-4-hydroxy-6-hydroxymethyl-7-8-dihydropteridinediphosphate | cytosol | 2.7.6.3 | WP_101621333.1 | -
rxn02201_c0: 2-amino-4-hydroxy-6-hydroxymethyl-7,8-dihydropteridine-diphosphate:4-aminobenzoate 2-amino-4-hydroxydihydropteridine-6-methenyltransferase | ABEE + 2-Amino-4-hydroxy-6-hydroxymethyl-7-8-dihydropteridinediphosphate => PPi + H+ + Dihydropteroate | cytosol | 2.5.1.15 | WP_101621332.1 or WP_101621333.1 | -
rxn02200_c0: 2-amino-4-hydroxy-6-hydroxymethyl-7,8-dihydropteridine:4-aminobenzoate 2-amino-4-hydroxydihydropteridine-6-methenyltransferase | ABEE + 6-hydroxymethyl dihydropterin <=> H2O + Dihydropteroate | cytosol | 2.5.1.15 | WP_101621332.1 or WP_101621333.1 | -
rxn01603_c0: 7,8-dihydropteroate:L-glutamate ligase (ADP-forming) | ATP + L-Glutamate + Dihydropteroate => ADP + Phosphate + H+ + Dihydrofolate | cytosol | 6.3.2.12, 6.3.2.17 | WP_165784887.1 and WP_165784887.1 | -
rxn03841_c0: 4-amino-4-deoxychorismate pyruvate-lyase | ADC => Pyruvate + H+ + ABEE | cytosol | 4.1.3.38 | WP_101622265.1 | -
rxn00302_c0: GTP 8,9-hydrolase | H2O + GTP => Formamidopyrimidine nucleoside triphosphate | cytosol | 3.5.4.16 | WP_207764526.1 | -
rxn03419_c0: formamidopyrimidine nucleoside triphosphate amidohydrolase | Formamidopyrimidine nucleoside triphosphate + H2O <=> Formate + 2,5-Diaminopyrimidine nucleoside triphosphate + H+ | cytosol | 3.5.4.16 | WP_207764526.1 | -
rxn03421_c0: 2,5-Diaminopyrimidine nucleoside triphosphate mutase | 2,5-Diaminopyrimidine nucleoside triphosphate <=> 2,5-Diamino-6-(5'-triphosphoryl-3',4'-trihydroxy-2'-oxopentyl)- amino-4-oxopyrimidine | cytosol | 3.5.4.16 | WP_207764526.1 | -
rxn03174_c0: 2-Amino-4-hydroxy-6-(erythro-1,2,3-trihydroxypropyl) dihydropteridine triphosphate hydrolase | 2,5-Diamino-6-(5'-triphosphoryl-3',4'-trihydroxy-2'-oxopentyl)- amino-4-oxopyrimidine => 7,8-Dihydroneopterin 3'-triphosphate + H2O | cytosol | 3.5.4.16 | WP_101621523.1 or WP_207764526.1 | -
rxn00689_c0: Tetrahydrofolate:L-glutamate gamma-ligase (ADP-forming) | ATP + L-Glutamate + Tetrahydrofolate => THF-L-glutamate + ADP + Phosphate + H+ | cytosol | 6.3.2.17 | WP_165784887.1 | -